AGORA2 Lactobacillus jensenii 27 2 CHN: Miscellaneous
Organism: Lactobacillus jensenii 27 2 CHN
11 reactions and 11 genes.
Reactions are grouped by the subsystem they have in other AGORA2 strains.

1. Amide hydrolase (AMDH)
   Amide + H2O <-> R total + Ammonium  (cytoplasm)
   Genes: HMPREF0525_RS06635

2. D-Glyceraldehyde 3-phosphate phosphatase (GLYALDPP)
   L-arginine + Glyceraldehyde 3-phosphate <-> H+ + L-N2-(2-Carboxyethyl)arginine + phosphate  (cytoplasm)
   Genes: HMPREF0525_RS00845 or WP_006585912.1

3. Carboxylic Acid Dissociation (H2CO3D), EC 4.2.1.1
   CO2 + H2O <-> H+ + Bicarbonate  (cytoplasm)

4. Peptidylproline Cis-Trans-Isomerase (HMR_9492), EC 5.2.1.8
   Peptidylproline-(Omega=0) <-> Peptidylproline-(Omega=180)  (cytoplasm)
   Genes: WP_034530348.1 or WP_006587686.1

5. alcohol:NAD+ oxidoreductase (OHNADOR)
   2-Hydroxymethylnaphthalene + NAD+ <-> 2-Naphthaldehyde + H+ + NADH  (cytoplasm)
   Genes: HMPREF0525_RS02380

6. alcohol:NAD+ oxidoreductase (OHOR)
   1-Hydroxymethylnaphthalene + NAD+ <-> 1-Naphthaldehyde + H+ + NADH  (cytoplasm)
   Genes: HMPREF0525_RS02380

7. primary_alcohol:NAD+ oxidoreductase (POHNADOR)
   Primary alcohol + NAD+ <-> Aldehyde + H+ + NADH  (cytoplasm)
   Genes: HMPREF0525_RS02380

8. [Acetyl-CoA carboxylase] phosphate phosphohydrolase (PPH)
   [Acetyl-CoA carboxylase] phosphate + H2O <-> [Acetyl-CoA carboxylase] + H+ + phosphate  (cytoplasm)
   Genes: WP_006585988.1 or WP_006585972.1 or WP_006586966.1

9. Secondary_alcohol:NAD+ oxidoreductase (SOHOR)
   Secondary alcohol + NAD+ <-> H+ + Ketone + NADH  (cytoplasm)
   Genes: HMPREF0525_RS02380

10. CTP:D-Tagatose 6-Phosphate 1-Phosphotransferase (r0610)
   D-tagatofuranose 6-phosphate(2-) + CTP <-> D-tagatofuranose 1,6-bisphosphate(4-) + CDP + H+  (cytoplasm)
   Genes: HMPREF0525_RS06465 or HMPREF0525_RS06470

11. ITP:D-Tagatose 6-Phosphate 1-Phosphotransferase (r0611)
   D-tagatofuranose 6-phosphate(2-) + ITP(3-) <-> D-tagatofuranose 1,6-bisphosphate(4-) + H+ + IDP(3-)  (cytoplasm)
   Genes: HMPREF0525_RS06465 or HMPREF0525_RS06470

Genes: HMPREF0525_RS06635, HMPREF0525_RS00845, WP_006585912.1, WP_034530348.1, WP_006587686.1, HMPREF0525_RS02380, WP_006585988.1, WP_006585972.1, WP_006586966.1, HMPREF0525_RS06465, HMPREF0525_RS06470